One subsystem of YT_bin_29_pep (JianfengLiu1/Biohydrogen_GEMs_iMeta), a genome-scale metabolic model of an organism or community that the file does not name: 9 reactions and 3 genes.
The model file names no subsystems; reactions are grouped by the subsystem or pathway that their identifiers have in BiGG, VMH, KEGG or MetaCyc, so a group may be only a fragment of its pathway.

1. Diacylglycerol kinase (n-C16:0), EC 2.7.1.107
   1,2-Diacyl-sn-glycerol (dihexadecanoyl, n-C16:0) + ATP -> ADP + H+ + 1,2-dihexadecanoyl-sn-glycerol 3-phosphate  (cytosol)

2. CDP-diacylglycerol synthetase (n-C16:0), EC 2.7.7.41
   CTP + H+ + 1,2-dihexadecanoyl-sn-glycerol 3-phosphate -> CDP-1,2-dihexadecanoylglycerol + Diphosphate  (cytosol)
   Genes: YT_bin_29_GM000889 or YT_bin_29_GM000958

3. Phosphatidylglycerol synthase (n-C16:0), EC 2.7.8.5
   CDP-1,2-dihexadecanoylglycerol + Glycerol 3-phosphate -> CMP + H+ + Phosphatidylglycerophosphate (dihexadecanoyl, n-C16:0)  (cytosol)

4. Phosphatidylglycerol phosphate phosphatase (n-C16:0), EC 3.1.3.27
   H2O + Phosphatidylglycerophosphate (dihexadecanoyl, n-C16:0) -> Phosphatidylglycerol (dihexadecanoyl, n-C16:0) + Phosphate  (cytosol)

5. Glycerol 3 phosphate dehydrogenase  NAD, EC 1.1.1.8, 1.1.1.94
   Dihydroxyacetone phosphate + H+ + NADH <-> Glycerol 3-phosphate + NAD+  (cytosol)
   Genes: YT_bin_29_GM000712

6. Phosphatidylglycerol phosphate phosphatase (periplasm, n-C16:0), EC 3.1.3.27
   H2O + Phosphatidylglycerophosphate (dihexadecanoyl, n-C16:0) -> Phosphatidylglycerol (dihexadecanoyl, n-C16:0) + Phosphate  (periplasm)

7. Cardiolipin synthase (periplasmic, n-C16:0)
   2 Phosphatidylglycerol (dihexadecanoyl, n-C16:0) <-> Cardiolipin (tetrahexadecanoyl, n-C16:0) + Glycerol  (periplasm)

8. Cardiolipin hydrolase (periplasm, n-C16:0)
   Cardiolipin (tetrahexadecanoyl, n-C16:0) + H2O -> H+ + 1,2-dihexadecanoyl-sn-glycerol 3-phosphate + Phosphatidylglycerol (dihexadecanoyl, n-C16:0)  (periplasm)

9. Phosphatidate phosphatase (periplasmic, n-C16:0), EC 3.1.3.4
   H2O + 1,2-dihexadecanoyl-sn-glycerol 3-phosphate -> 1,2-Diacyl-sn-glycerol (dihexadecanoyl, n-C16:0) + Phosphate  (periplasm)

Genes: YT_bin_29_GM000889, YT_bin_29_GM000958, YT_bin_29_GM000712

Subsystem: Glycerophospholipid metabolism